# Biosynthesis of secondary metabolites - Mycobacterium tuberculosis variant africanum (part 3 of 3)
KEGG pathway maf01110
Organism: Mycobacterium tuberculosis variant africanum (Prokaryotes > Bacteria > Actinomycetota > Mycobacterium)
Projected from a reference pathway through KEGG orthologs, so not all of it need apply to this organism.

Further reactions:
sn-Glycerol 3-phosphate <=> Glycerone phosphate. sn-Glycerol 3-phosphate + FAD <=> Glycerone phosphate + FADH2 (R00848, EC 1.1.5.3). Catalysed by glycerol-3-phosphate dehydrogenase: glpD1 (MAF_22600), glpD2 (MAF_33130).
sn-Glycerol 3-phosphate <=> 1-Acyl-sn-glycerol 3-phosphate. sn-Glycerol 3-phosphate + Acyl-CoA <=> 1-Acyl-sn-glycerol 3-phosphate + CoA (R00851, EC 2.3.1.15). Catalysed by glycerol-3-phosphate O-acyltransferase: plsB1 (MAF_15770), plsB2 (MAF_24970).
D-Ribulose 5-phosphate <=> D-Xylulose 5-phosphate (R01529, EC 5.1.3.1). Catalysed by ribulose-phosphate 3-epimerase: rpe (MAF_14300).
2-Polyprenyl-6-methoxy-1,4-benzoquinone <=> 2-Polyprenyl-3-methyl-6-methoxy-1,4-benzoquinone. 2-Polyprenyl-6-methoxy-1,4-benzoquinone + S-Adenosyl-L-methionine <=> 2-Polyprenyl-3-methyl-6-methoxy-1,4-benzoquinone + S-Adenosyl-L-homocysteine (R08774). Catalysed by demethylmenaquinone methyltransferase / 2-methoxy-6-polyprenyl-1,4-benzoquinol methylase: menH.
D-Fructose 6-phosphate <=> D-Fructose 1,6-bisphosphate. ATP + D-Fructose 6-phosphate <=> ADP + D-Fructose 1,6-bisphosphate (R00756, EC 2.7.1.11). Catalysed by 6-phosphofructokinase 2: pfkB (MAF_20440); ATP-dependent phosphofructokinase / diphosphate-dependent phosphofructokinase: pfkA (MAF_30160).
D-Fructose 1,6-bisphosphate <=> Glycerone phosphate + D-Glyceraldehyde 3-phosphate (R01068, EC 4.1.2.13). Catalysed by fructose-bisphosphate aldolase, class II: fba (MAF_03650).
D-Glyceraldehyde 3-phosphate <=> Glycerone phosphate (R01015, EC 5.3.1.1). Catalysed by triosephosphate isomerase (TIM): tpi (MAF_14600).
D-Glyceraldehyde 3-phosphate <=> 3-Phospho-D-glyceroyl phosphate. D-Glyceraldehyde 3-phosphate + Orthophosphate + NAD+ <=> 3-Phospho-D-glyceroyl phosphate + NADH + H+ (R01061, EC 1.2.1.12). Catalysed by glyceraldehyde 3-phosphate dehydrogenase (phosphorylating): gap (MAF_14580).
D-Glyceraldehyde 3-phosphate + D-Fructose 6-phosphate <=> D-Erythrose 4-phosphate + D-Xylulose 5-phosphate. D-Fructose 6-phosphate + D-Glyceraldehyde 3-phosphate <=> D-Erythrose 4-phosphate + D-Xylulose 5-phosphate (R01067, EC 2.2.1.1). Catalysed by transketolase: tkt (MAF_14710).
D-Glyceraldehyde 3-phosphate + Sedoheptulose 7-phosphate <=> D-Xylulose 5-phosphate + D-Ribose 5-phosphate. Sedoheptulose 7-phosphate + D-Glyceraldehyde 3-phosphate <=> D-Ribose 5-phosphate + D-Xylulose 5-phosphate (R01641, EC 2.2.1.1). Catalysed by transketolase: tkt.
D-Ribose 5-phosphate <=> 5-Phospho-alpha-D-ribose 1-diphosphate. ATP + D-Ribose 5-phosphate <=> AMP + 5-Phospho-alpha-D-ribose 1-diphosphate (R01049, EC 2.7.6.1). Catalysed by ribose-phosphate pyrophosphokinase: prsA (MAF_10270).
D-Ribose 5-phosphate <=> D-Ribulose 5-phosphate (R01056, EC 5.3.1.6). Catalysed by ribose 5-phosphate isomerase B: MAF_24820.
D-Glyceraldehyde 3-phosphate + Sedoheptulose 7-phosphate <=> D-Erythrose 4-phosphate + D-Fructose 6-phosphate. Sedoheptulose 7-phosphate + D-Glyceraldehyde 3-phosphate <=> D-Erythrose 4-phosphate + D-Fructose 6-phosphate (R08575, EC 2.2.1.2). Catalysed by transaldolase: tal (MAF_14700).
D-Fructose 6-phosphate <=> D-Fructose 1,6-bisphosphate. D-Fructose 1,6-bisphosphate + H2O <=> D-Fructose 6-phosphate + Orthophosphate (R00762, EC 3.1.3.11). Catalysed by fructose-1,6-bisphosphatase II: MAF_11140.
D-Fructose 6-phosphate <=> D-Fructose 1,6-bisphosphate. Diphosphate + D-Fructose 6-phosphate <=> Orthophosphate + D-Fructose 1,6-bisphosphate (R00764, EC 2.7.1.90). Catalysed by ATP-dependent phosphofructokinase / diphosphate-dependent phosphofructokinase: pfkA.
2-Oxoadipate <=> Glutaryl-CoA. 2-Oxoadipate + CoA + NAD+ <=> Glutaryl-CoA + CO2 + NADH + H+ (R01933, EC 1.2.1.-). Catalysed by dihydrolipoyl dehydrogenase: lpd.
Glutaryl-CoA <=> Crotonoyl-CoA. Glutaryl-CoA + Electron-transferring flavoprotein <=> Crotonoyl-CoA + Reduced electron-transferring flavoprotein + CO2 (R02488, EC 1.3.8.6). Catalysed by glutaryl-CoA dehydrogenase: fadE7 (MAF_04020).
Cephalosporin C <=> (7R)-7-(5-Carboxy-5-oxopentanoyl)aminocephalosporinate. Cephalosporin C + H2O + Oxygen <=> (7R)-7-(5-Carboxy-5-oxopentanoyl)aminocephalosporinate + Ammonia + Hydrogen peroxide (R07400, EC 1.4.3.3). Catalysed by D-amino-acid oxidase: aao (MAF_19280).
Indole <=> L-Tryptophan. L-Serine + Indole <=> L-Tryptophan + H2O (R00674, EC 4.2.1.20). Catalysed by tryptophan synthase alpha chain: trpA; tryptophan synthase beta chain: trpB.
L-Arginine <=> L-Citrulline. L-Arginine + H2O <=> L-Citrulline + Ammonia (R00552, EC 3.5.3.6). Catalysed by arginine deiminase: arcA (MAF_10110).
Propanoyl-CoA <=> (S)-Methylmalonyl-CoA. ATP + Propanoyl-CoA + HCO3- <=> ADP + Orthophosphate + (S)-Methylmalonyl-CoA (R01859, EC 6.4.1.3). Catalysed by propionyl-CoA carboxylase alpha subunit: accA2 (MAF_09820); propionyl-CoA carboxylase beta subunit: accD5 (MAF_32910); acetyl-CoA/propionyl-CoA/long-chain acyl-CoA carboxylase, biotin carboxylase, biotin carboxyl carrier protein: accA3; acetyl-CoA/propionyl-CoA carboxylase carboxyl transferase subunit: accD6.
Prephenate <=> 3-(4-Hydroxyphenyl)pyruvate. Prephenate + NAD+ <=> 3-(4-Hydroxyphenyl)pyruvate + CO2 + NADH + H+ (R01728, EC 1.3.1.12). Catalysed by prephenate dehydrogenase: tyrA (MAF_37670).
Isocitrate <=> Oxalosuccinate. Isocitrate + NADP+ <=> Oxalosuccinate + NADPH + H+ (R01899, EC 1.1.1.42). Catalysed by isocitrate dehydrogenase: icd2 (MAF_00660), icd1 (MAF_33550).
Oxalosuccinate <=> 2-Oxoglutarate. Oxalosuccinate <=> 2-Oxoglutarate + CO2 (R00268, EC 1.1.1.42). Catalysed by isocitrate dehydrogenase: icd2, icd1.
(S)-Malate <=> Oxaloacetate. (S)-Malate + Quinone <=> Oxaloacetate + Hydroquinone (R00361, EC 1.1.5.4). Catalysed by malate dehydrogenase (quinone): mqo (MAF_28570).
(S)-Malate <=> Fumarate. (S)-Malate <=> Fumarate + H2O (R01082, EC 4.2.1.2). Catalysed by fumarate hydratase, class II: fum (MAF_11130).
D-Glucose 1-phosphate <=> alpha-D-Glucose 6-phosphate (R00959, EC 5.4.2.2). Catalysed by phosphoglucomutase: pgmA (MAF_30750).
alpha-D-Glucose 6-phosphate <=> beta-D-Glucose 6-phosphate (R02739, EC 5.3.1.9). Catalysed by glucose-6-phosphate isomerase: pgi (MAF_09550).
beta-D-Glucose 6-phosphate <=> D-Glucono-1,5-lactone 6-phosphate. beta-D-Glucose 6-phosphate + NADP+ <=> D-Glucono-1,5-lactone 6-phosphate + NADPH + H+ (R02736, EC 1.1.1.363, 1.1.1.49). Catalysed by glucose-6-phosphate 1-dehydrogenase: zwf1 (MAF_11370), zwf2 (MAF_14690).
D-Glucono-1,5-lactone 6-phosphate <=> 6-Phospho-D-gluconate. D-Glucono-1,5-lactone 6-phosphate + H2O <=> 6-Phospho-D-gluconate (R02035, EC 3.1.1.31). Catalysed by 6-phosphogluconolactonase: devB (MAF_14670).
6-Phospho-D-gluconate <=> D-Ribulose 5-phosphate. 6-Phospho-D-gluconate + NADP+ <=> D-Ribulose 5-phosphate + CO2 + NADPH + H+ (R01528, EC 1.1.1.44). Catalysed by 6-phosphogluconate dehydrogenase: gnd2 (MAF_11380), gnd1 (MAF_18660).
6-Phospho-D-gluconate <=> D-Ribulose 5-phosphate. 6-Phospho-D-gluconate + NAD+ <=> D-Ribulose 5-phosphate + CO2 + NADH + H+ (R10221, EC 1.1.1.343). Catalysed by 6-phosphogluconate dehydrogenase: gnd2, gnd1.
beta-D-Glucose 6-phosphate <=> D-Glucono-1,5-lactone 6-phosphate. beta-D-Glucose 6-phosphate + NAD+ <=> D-Glucono-1,5-lactone 6-phosphate + NADH + H+ (R10907, EC 1.1.1.363). Catalysed by glucose-6-phosphate 1-dehydrogenase: zwf1, zwf2.
alpha-D-Glucose 6-phosphate <=> beta-D-Fructose 6-phosphate (R02740, EC 5.3.1.9). Catalysed by glucose-6-phosphate isomerase: pgi.
alpha-D-Glucose 6-phosphate <=> D-Fructose 6-phosphate (R13199, EC 5.3.1.9). Catalysed by glucose-6-phosphate isomerase: pgi.
D-Glucose 1-phosphate <=> D-Glucose 6-phosphate (R08639, EC 5.4.2.2). Catalysed by phosphoglucomutase: pgmA.
D-Glucose 6-phosphate <=> D-Glucose. ATP + D-Glucose <=> ADP + D-Glucose 6-phosphate (R00299, EC 2.7.1.2). Catalysed by glucokinase: MAF_06590.
D-Glucose 6-phosphate <=> D-Fructose 6-phosphate (R00771, EC 5.3.1.9). Catalysed by glucose-6-phosphate isomerase: pgi.
D-Glucose 6-phosphate <=> 1D-myo-Inositol 3-phosphate (R07324, EC 5.5.1.4). Catalysed by myo-inositol-1-phosphate synthase: ino1 (MAF_00460).
1D-myo-Inositol 3-phosphate <=> myo-Inositol. 1D-myo-Inositol 3-phosphate + H2O <=> myo-Inositol + Orthophosphate (R01187, EC 3.1.3.25). Catalysed by myo-inositol-1(or 4)-monophosphatase: impA (MAF_16160), suhB (MAF_27050).
Starch <=> D-Glucose 1-phosphate. Starch + Orthophosphate <=> Amylose + D-Glucose 1-phosphate (R02111, EC 2.4.1.1). Catalysed by glycogen phosphorylase: glgP (MAF_13520); 4-alpha-glucanotransferase: malQ (MAF_18030).
Starch <=> Maltose + Dextrin. Starch <=> Dextrin + Maltose (R02112, EC 3.2.1.1). Catalysed by maltose alpha-D-glucosyltransferase / alpha-amylase: treS (MAF_01260).
Maltodextrin <=> Maltose. Maltodextrin + H2O <=> Maltose (R11262, EC 3.2.1.1). Catalysed by maltose alpha-D-glucosyltransferase / alpha-amylase: treS.
alpha,alpha-Trehalose <=> D-Glucose. alpha,alpha-Trehalose + H2O <=> 2 D-Glucose (R00010, EC 3.2.1.28). Catalysed by alpha,alpha-trehalase: MAF_24170.
L-Homoserine <=> O-Succinyl-L-homoserine. Succinyl-CoA + L-Homoserine <=> CoA + O-Succinyl-L-homoserine (R01777, EC 2.3.1.46). Catalysed by homoserine O-acetyltransferase/O-succinyltransferase: metA (MAF_33570).
O-Succinyl-L-homoserine <=> Succinate + L-Cystathionine. O-Succinyl-L-homoserine + L-Cysteine <=> L-Cystathionine + Succinate (R03260, EC 2.5.1.48). Catalysed by cystathionine gamma-synthase: metB (MAF_10920).
Succinate <=> Succinyl-CoA. ATP + Succinate + CoA <=> ADP + Orthophosphate + Succinyl-CoA (R00405, EC 6.2.1.5). Catalysed by succinyl-CoA synthetase alpha subunit: sucD (MAF_09610); succinyl-CoA synthetase beta subunit: sucC (MAF_09600).
Succinate <=> Fumarate. Quinone + Succinate <=> Hydroquinone + Fumarate (R02164, EC 1.3.5.1). Catalysed by succinate dehydrogenase flavoprotein subunit: MAF_02490, sdhA (MAF_33300); succinate dehydrogenase iron-sulfur subunit: MAF_02480, sdhB (MAF_33310); succinate dehydrogenase cytochrome b subunit: sdhC (MAF_33280); succinate dehydrogenase membrane anchor subunit: sdhD (MAF_33290); succinate dehydrogenase flavoprotein subunit: frdA (MAF_15780); succinate dehydrogenase iron-sulfur subunit: frdB (MAF_15790); succinate dehydrogenase subunit C: frdC (MAF_15800); succinate dehydrogenase subunit D: frdD (MAF_15810).
L-Threonine <=> 2-Oxobutanoate. L-Threonine <=> 2-Oxobutanoate + Ammonia (R00996, EC 4.3.1.19). Catalysed by threonine dehydratase: ilvA.
beta-Citronellol <=> (R)-(+)-Citronellal. beta-Citronellol + NAD+ <=> (R)-(+)-Citronellal + NADH + H+ (R10125, EC 1.1.1.-). Catalysed by citronellol/citronellal dehydrogenase: MAF_32340.
Penicillin <=> Penicilloic acid. Penicillin + H2O <=> Penicilloic acid (R06363, EC 3.5.2.6). Catalysed by beta-lactamase class A: blaC (MAF_20830).
Fe-coproporphyrin III <=> Coproporphyrin III. Fe-coproporphyrin III + 2 H+ <=> Coproporphyrin III + Fe2+ (R11329, EC 4.99.1.9). Catalysed by protoporphyrin/coproporphyrin ferrochelatase: hemZ.
Aminofructose 6-phosphate <=> Iminoerythrose 4-phosphate. Aminofructose 6-phosphate + D-Ribose 5-phosphate <=> Iminoerythrose 4-phosphate + Sedoheptulose 7-phosphate (R06590, EC 2.2.1.1). Catalysed by transketolase: tkt.
AMP <=> ADP. ATP + AMP <=> 2 ADP (R00127, EC 2.7.4.3). Catalysed by adenylate kinase: adk (MAF_07430).
IMP <=> 1-(5'-Phosphoribosyl)-5-formamido-4-imidazolecarboxamide. IMP + H2O <=> 1-(5'-Phosphoribosyl)-5-formamido-4-imidazolecarboxamide (R01127, EC 3.5.4.10). Catalysed by phosphoribosylaminoimidazolecarboxamide formyltransferase / IMP cyclohydrolase: purH (MAF_09660).
IMP <=> Xanthosine 5'-phosphate. IMP + NAD+ + H2O <=> Xanthosine 5'-phosphate + NADH + H+ (R01130, EC 1.1.1.205). Catalysed by IMP dehydrogenase: guaB3 (MAF_34240), guaB2 (MAF_34250).
Xanthosine 5'-phosphate <=> Xanthine. Xanthosine 5'-phosphate + Diphosphate <=> Xanthine + 5-Phospho-alpha-D-ribose 1-diphosphate (R02142, EC 2.4.2.8). Catalysed by hypoxanthine phosphoribosyltransferase: hpt (MAF_36310).
Xanthosine <=> Xanthine. Xanthosine + H2O <=> Xanthine + D-Ribose (R02143, EC 3.2.2.1). Catalysed by purine nucleosidase: iunH (MAF_34060).
Xanthosine <=> Xanthine. Xanthosine + Orthophosphate <=> Xanthine + alpha-D-Ribose 1-phosphate (R02297, EC 2.4.2.1). Catalysed by purine-nucleoside phosphorylase: deoD (MAF_33180).
L-Asparagine <=> L-Aspartate. L-Asparagine + H2O <=> L-Aspartate + Ammonia (R00485, EC 3.5.1.1). Catalysed by L-asparaginase: ansA (MAF_15650).
Sulfate <=> Adenylyl sulfate. ATP + Sulfate <=> Diphosphate + Adenylyl sulfate (R00529, EC 2.7.7.4). Catalysed by bifunctional enzyme CysN/CysC: cysN (MAF_13070); sulfate adenylyltransferase subunit 2: cysD (MAF_13060).
L-Asparagine <=> L-Aspartate. ATP + L-Aspartate + L-Glutamine + H2O <=> AMP + Diphosphate + L-Asparagine + L-Glutamate (R00578, EC 6.3.5.4). Catalysed by asparagine synthase (glutamine-hydrolysing): asnB (MAF_22120).
Ethanol <=> Acetaldehyde. Ethanol + NADP+ <=> Acetaldehyde + NADPH + H+ (R00746, EC 1.1.1.2). Catalysed by alcohol dehydrogenase (NADP+): adhC (MAF_30520).
Ethanol <=> Acetaldehyde. Ethanol + NAD+ <=> Acetaldehyde + NADH + H+ (R00754, EC 1.1.1.1). Catalysed by alcohol dehydrogenase: adh (MAF_15570); S-(hydroxymethyl)glutathione dehydrogenase / alcohol dehydrogenase: adhB (MAF_07730); alcohol dehydrogenase, propanol-preferring: adhA (MAF_18840).
5-Phosphoribosylamine <=> 5-Phospho-alpha-D-ribose 1-diphosphate. 5-Phosphoribosylamine + Diphosphate + L-Glutamate <=> L-Glutamine + 5-Phospho-alpha-D-ribose 1-diphosphate + H2O (R01072, EC 2.4.2.14). Catalysed by amidophosphoribosyltransferase: purF (MAF_08180).
L-Leucine <=> 4-Methyl-2-oxopentanoate. L-Leucine + 2-Oxoglutarate <=> 4-Methyl-2-oxopentanoate + L-Glutamate (R01090, EC 2.6.1.42). Catalysed by branched-chain amino acid aminotransferase: ilvE.
Butanoyl-CoA <=> Crotonoyl-CoA. Butanoyl-CoA + FAD <=> FADH2 + Crotonoyl-CoA (R01175, EC 1.3.8.7). Catalysed by acyl-CoA dehydrogenase: fadE1 (MAF_01310), fadE2 (MAF_01540), fadE4 (MAF_02310), fadE13 (MAF_09840), fadE23 (MAF_31480).
beta-D-Glucose <=> beta-D-Glucose 6-phosphate. ATP + beta-D-Glucose <=> ADP + beta-D-Glucose 6-phosphate (R01600, EC 2.7.1.2). Catalysed by glucokinase: MAF_06590.
beta-D-Glucose <=> beta-D-Glucose 6-phosphate. Polyphosphate + beta-D-Glucose <=> Polyphosphate + beta-D-Glucose 6-phosphate (R02187, EC 2.7.1.63). Catalysed by polyphosphate glucokinase: ppgK (MAF_27060).
Apo-[acyl-carrier protein] <=> Acyl-carrier protein. CoA + Apo-[acyl-carrier protein] <=> Adenosine 3',5'-bisphosphate + Acyl-carrier protein (R01625, EC 2.7.8.7). Catalysed by holo-[acyl-carrier protein] synthase: acpS (MAF_25380); enterobactin synthetase component D / holo-[acyl-carrier protein] synthase: MAF_27990.
alpha-D-Glucose <=> alpha-D-Glucose 6-phosphate. ATP + alpha-D-Glucose <=> ADP + alpha-D-Glucose 6-phosphate (R01786, EC 2.7.1.2). Catalysed by glucokinase: MAF_06590.
(S)-3-Hydroxybutanoyl-CoA <=> Acetoacetyl-CoA. (S)-3-Hydroxybutanoyl-CoA + NAD+ <=> Acetoacetyl-CoA + NADH + H+ (R01975, EC 1.1.1.35). Catalysed by 3-hydroxyacyl-CoA dehydrogenase / enoyl-CoA hydratase / 3-hydroxybutyryl-CoA epimerase: fadB (MAF_08690).
alpha-D-Glucose <=> alpha-D-Glucose 6-phosphate. Polyphosphate + alpha-D-Glucose <=> Polyphosphate + alpha-D-Glucose 6-phosphate (R02189, EC 2.7.1.63). Catalysed by polyphosphate glucokinase: ppgK.
N-Acetylornithine <=> N-Acetyl-L-glutamate 5-semialdehyde. N-Acetylornithine + 2-Oxoglutarate <=> N-Acetyl-L-glutamate 5-semialdehyde + L-Glutamate (R02283, EC 2.6.1.11). Catalysed by acetylornithine/N-succinyldiaminopimelate aminotransferase: argD (MAF_16680).
Long-chain acyl-CoA <=> Long-chain alcohol. Long-chain acyl-CoA + 2 NADPH + 2 H+ <=> Long-chain alcohol + 2 NADP+ + CoA (R10104, EC 1.2.1.84). Catalysed by alcohol-forming fatty acyl-CoA reductase: acrA1 (MAF_34040).
Long-chain alcohol <=> Wax ester. Long-chain acyl-CoA + Long-chain alcohol <=> CoA + Wax ester (R13459, EC 2.3.1.75). Catalysed by wax synthase / diacylglycerol O-acyltransferase: MAF_09040, MAF_14470, MAF_17800, MAF_22930, MAF_24990, MAF_30940, MAF_30950, MAF_31380, MAF_32450, MAF_33860, MAF_34930, MAF_37430, MAF_37490.
(S)-3-Hydroxybutanoyl-CoA <=> Crotonoyl-CoA. (S)-3-Hydroxybutanoyl-CoA <=> Crotonoyl-CoA + H2O (R03026, EC 4.2.1.17). Catalysed by enoyl-CoA hydratase: echA8 (MAF_10830), echA12 (MAF_14940), echA13 (MAF_19580), echA14 (MAF_25010), echA17 (MAF_30460), echA20 (MAF_35620); 3-hydroxyacyl-CoA dehydrogenase / enoyl-CoA hydratase / 3-hydroxybutyryl-CoA epimerase: fadB.
(S)-2-Methylbutanoyl-CoA <=> 2-Methylbut-2-enoyl-CoA. (S)-2-Methylbutanoyl-CoA + Acceptor <=> 2-Methylbut-2-enoyl-CoA + Reduced acceptor (R03172, EC 1.3.8.5, 1.3.8.7). Catalysed by acyl-CoA dehydrogenase: fadE1, fadE2, fadE4, fadE13, fadE23; short-chain 2-methylacyl-CoA dehydrogenase: fadE19 (MAF_25150).
Links (S)-2-Methylbutanoyl-CoA and CoA. (S)-2-Methylbutanoyl-CoA + Enzyme N6-(dihydrolipoyl)lysine <=> CoA + [Dihydrolipoyllysine-residue (2-methylpropanoyl)transferase] S-(2-methylbutanoyl)dihydrolipoyllysine (R03174, EC 2.3.1.168). Catalysed by 2-oxoisovalerate dehydrogenase E2 component (dihydrolipoyl transacylase): pdhC (MAF_25100).
5-Phosphoribosylamine <=> 5'-Phosphoribosylglycinamide. ATP + 5-Phosphoribosylamine + Glycine <=> ADP + Orthophosphate + 5'-Phosphoribosylglycinamide (R04144, EC 6.3.4.13). Catalysed by phosphoribosylamine---glycine ligase: purD (MAF_07840).
5'-Phosphoribosylglycinamide <=> 5'-Phosphoribosyl-N-formylglycinamide. 10-Formyltetrahydrofolate + 5'-Phosphoribosylglycinamide <=> Tetrahydrofolate + 5'-Phosphoribosyl-N-formylglycinamide (R04325, EC 2.1.2.2). Catalysed by phosphoribosylglycinamide formyltransferase 1: purN (MAF_09650).
5'-Phosphoribosyl-N-formylglycinamide <=> 2-(Formamido)-N1-(5'-phosphoribosyl)acetamidine. ATP + 5'-Phosphoribosyl-N-formylglycinamide + L-Glutamine + H2O <=> ADP + Orthophosphate + 2-(Formamido)-N1-(5'-phosphoribosyl)acetamidine + L-Glutamate (R04463, EC 6.3.5.3). Catalysed by phosphoribosylformylglycinamidine synthase subunit PurS: MAF_07990; phosphoribosylformylglycinamidine synthase subunit PurQ / glutaminase: purQ; phosphoribosylformylglycinamidine synthase subunit PurL: purL (MAF_08130).
2-(Formamido)-N1-(5'-phosphoribosyl)acetamidine <=> Aminoimidazole ribotide. ATP + 2-(Formamido)-N1-(5'-phosphoribosyl)acetamidine <=> ADP + Orthophosphate + Aminoimidazole ribotide (R04208, EC 6.3.3.1). Catalysed by phosphoribosylformylglycinamidine cyclo-ligase: purM (MAF_08190).
Aminoimidazole ribotide <=> 5-Carboxyamino-1-(5-phospho-D-ribosyl)imidazole. ATP + Aminoimidazole ribotide + HCO3- <=> ADP + Orthophosphate + 5-Carboxyamino-1-(5-phospho-D-ribosyl)imidazole (R07404, EC 6.3.4.18). Catalysed by 5-(carboxyamino)imidazole ribonucleotide synthase: purK (MAF_32870).
5-Carboxyamino-1-(5-phospho-D-ribosyl)imidazole <=> 1-(5-Phospho-D-ribosyl)-5-amino-4-imidazolecarboxylate (R07405, EC 5.4.99.18). Catalysed by 5-(carboxyamino)imidazole ribonucleotide mutase: purE (MAF_32860).
1-(5-Phospho-D-ribosyl)-5-amino-4-imidazolecarboxylate <=> 1-(5'-Phosphoribosyl)-5-amino-4-(N-succinocarboxamide)-imidazole. ATP + 1-(5-Phospho-D-ribosyl)-5-amino-4-imidazolecarboxylate + L-Aspartate <=> ADP + Orthophosphate + 1-(5'-Phosphoribosyl)-5-amino-4-(N-succinocarboxamide)-imidazole (R04591, EC 6.3.2.6). Catalysed by phosphoribosylaminoimidazole-succinocarboxamide synthase: purC (MAF_07920).
1-(5'-Phosphoribosyl)-5-amino-4-(N-succinocarboxamide)-imidazole <=> 1-(5'-Phosphoribosyl)-5-amino-4-imidazolecarboxamide. 1-(5'-Phosphoribosyl)-5-amino-4-(N-succinocarboxamide)-imidazole <=> Fumarate + 1-(5'-Phosphoribosyl)-5-amino-4-imidazolecarboxamide (R04559, EC 4.3.2.2). Catalysed by adenylosuccinate lyase: purB (MAF_07890).
1-(5'-Phosphoribosyl)-5-amino-4-imidazolecarboxamide <=> 1-(5'-Phosphoribosyl)-5-formamido-4-imidazolecarboxamide. 10-Formyltetrahydrofolate + 1-(5'-Phosphoribosyl)-5-amino-4-imidazolecarboxamide <=> Tetrahydrofolate + 1-(5'-Phosphoribosyl)-5-formamido-4-imidazolecarboxamide (R04560, EC 2.1.2.3). Catalysed by phosphoribosylaminoimidazolecarboxamide formyltransferase / IMP cyclohydrolase: purH.
5'-Phosphoribosylglycinamide <=> 5'-Phosphoribosyl-N-formylglycinamide. Formate + ATP + 5'-Phosphoribosylglycinamide <=> ADP + Orthophosphate + 5'-Phosphoribosyl-N-formylglycinamide (R06974, EC 6.3.1.21). Catalysed by phosphoribosylglycinamide formyltransferase 2: purT (MAF_03910).
(2S,3S)-3-Hydroxy-2-methylbutanoyl-CoA <=> 2-Methylacetoacetyl-CoA. (2S,3S)-3-Hydroxy-2-methylbutanoyl-CoA + NAD+ <=> 2-Methylacetoacetyl-CoA + NADH + H+ (R04203, EC 1.1.1.35). Catalysed by 3-hydroxyacyl-CoA dehydrogenase / enoyl-CoA hydratase / 3-hydroxybutyryl-CoA epimerase: fadB.
(2S,3S)-3-Hydroxy-2-methylbutanoyl-CoA <=> 2-Methylbut-2-enoyl-CoA. (2S,3S)-3-Hydroxy-2-methylbutanoyl-CoA <=> 2-Methylbut-2-enoyl-CoA + H2O (R04204, EC 4.2.1.17). Catalysed by enoyl-CoA hydratase: echA8, echA12, echA13, echA14, echA17, echA20; 3-hydroxyacyl-CoA dehydrogenase / enoyl-CoA hydratase / 3-hydroxybutyryl-CoA epimerase: fadB.
2-Octaprenyl-6-methoxy-1,4-benzoquinone <=> 2-Octaprenyl-3-methyl-6-methoxy-1,4-benzoquinone. 2-Octaprenyl-6-methoxy-1,4-benzoquinone + S-Adenosyl-L-methionine <=> 2-Octaprenyl-3-methyl-6-methoxy-1,4-benzoquinone + S-Adenosyl-L-homocysteine (R04990). Catalysed by demethylmenaquinone methyltransferase / 2-methoxy-6-polyprenyl-1,4-benzoquinol methylase: menH.
1,7-Dimethylxanthine <=> 5-Acetylamino-6-formylamino-3-methyluracil (R07940, EC 2.3.1.5). Catalysed by arylamine N-acetyltransferase: nat (MAF_35780).
dTDP-6-deoxy-beta-L-talose <=> dTDP-L-rhamnose (R10279, EC 5.1.3.25). Catalysed by dTDP-L-rhamnose 4-epimerase: galE3 (MAF_05430).
Very-long-chain acyl-CoA <=> Very-long-chain alpha-carboxyacyl-CoA. ATP + Very-long-chain acyl-CoA + HCO3- <=> ADP + Orthophosphate + Very-long-chain alpha-carboxyacyl-CoA (R13256, EC 6.4.1.-). Catalysed by acetyl-CoA/propionyl-CoA/long-chain acyl-CoA carboxylase, biotin carboxylase, biotin carboxyl carrier protein: accA3; long-chain acyl-CoA carboxylase carboxyl transferase subunit: accD4 (MAF_38140); propionyl-CoA/long-chain acyl-CoA carboxylase carboxyl transferase subunit: accD5.
Links Long-chain (3R)-3-hydroxyacyl-[acyl-carrier protein] and Long-chain trans-2-enoyl-[acyl-carrier protein]. Long-chain (3R)-3-hydroxyacyl-[acyl-carrier protein] <=> Long-chain trans-2-enoyl-[acyl-carrier protein] + H2O (R13260, EC 4.2.1.-). Catalysed by meromycolic acid (3R)-3-hydroxyacyl-[acyl-carrier protein] dehydratase HadA: MAF_06440; meromycolic acid (3R)-3-hydroxyacyl-[acyl-carrier protein] dehydratase HadB: MAF_06450.
Links Very-long-chain (3R)-3-hydroxyacyl-[acyl-carrier protein] and Very-long-chain 3-oxoacyl-[acyl-carrier protein]. Very-long-chain (3R)-3-hydroxyacyl-[acyl-carrier protein] + NADP+ <=> Very-long-chain 3-oxoacyl-[acyl-carrier protein] + NADPH + H+ (R13263, EC 1.1.1.-). Catalysed by meromycolic acid 3-oxoacyl-[acyl-carrier protein] reductase: fabG1.
Links Very-long-chain (3R)-3-hydroxyacyl-[acyl-carrier protein] and Very-long-chain trans-2-enoyl-[acyl-carrier protein]. Very-long-chain (3R)-3-hydroxyacyl-[acyl-carrier protein] <=> Very-long-chain trans-2-enoyl-[acyl-carrier protein] + H2O (R13264, EC 4.2.1.-). Catalysed by meromycolic acid (3R)-3-hydroxyacyl-[acyl-carrier protein] dehydratase HadA: MAF_06440; meromycolic acid (3R)-3-hydroxyacyl-[acyl-carrier protein] dehydratase HadB: MAF_06450.
Links Very-long-chain acyl-[acyl-carrier protein] and Very-long-chain trans-2-enoyl-[acyl-carrier protein]. Very-long-chain acyl-[acyl-carrier protein] + NAD+ <=> Very-long-chain trans-2-enoyl-[acyl-carrier protein] + NADH + H+ (R13265, EC 1.3.1.118). Catalysed by meromycolic acid enoyl-[acyl-carrier protein] reductase: inhA.
Meromycolic acid <=> Meromycoloyl-[acp Pks13]. ATP + Meromycolic acid + Acyl-carrier protein <=> AMP + Diphosphate + Meromycoloyl-[acp Pks13] (R13274, EC 6.2.1.-). Catalysed by fatty acyl-AMP ligase FadD32: fadD32 (MAF_38160).
Trehalose mycolic-beta-ketoester <=> Trehalose monomycolate. Trehalose monomycolate + NADP+ <=> Trehalose mycolic-beta-ketoester + NADPH + H+ (R13276). Catalysed by mycolic acid reductase: MAF_25240.
Trehalose monomycolate <=> Trehalose dimycolate + alpha,alpha-Trehalose. 2 Trehalose monomycolate <=> alpha,alpha-Trehalose + Trehalose dimycolate (R13277, EC 2.3.1.122). Catalysed by diacylglycerol O-acyltransferase / trehalose O-mycolyltransferase / mycolyltransferase Ag85: fbpC, fbpB, fbpA.
Trehalose dimycolate <=> Mycolic acid. Trehalose dimycolate + H2O <=> Mycolic acid + Trehalose monomycolate (R13279). Catalysed by trehalose dimycolate hydrolase: cut3 (MAF_34660).
UDP-glucose <=> D-Glucose 1-phosphate. UTP + D-Glucose 1-phosphate <=> Diphosphate + UDP-glucose (R00289, EC 2.7.7.9). Catalysed by UTP--glucose-1-phosphate uridylyltransferase: galU (MAF_10030).
UDP-glucose <=> Amylose. UDP-glucose + Amylose <=> UDP + Amylose (R00292, EC 2.4.1.11). Catalysed by glycogen synthase: MAF_30390.
Sucrose <=> D-Fructose. Sucrose + H2O <=> D-Fructose + D-Glucose (R00801, EC 3.2.1.20). Catalysed by alpha-glucosidase: aglA (MAF_24880).
UDP-glucose <=> alpha,alpha'-Trehalose 6-phosphate. UDP-glucose + alpha-D-Glucose 6-phosphate <=> UDP + alpha,alpha'-Trehalose 6-phosphate (R02737, EC 2.4.1.15). Catalysed by trehalose 6-phosphate synthase: otsA (MAF_35030).
alpha,alpha'-Trehalose 6-phosphate <=> alpha,alpha-Trehalose. alpha,alpha'-Trehalose 6-phosphate + H2O <=> alpha,alpha-Trehalose + Orthophosphate (R02778, EC 3.1.3.12). Catalysed by trehalose 6-phosphate phosphatase: otsB2 (MAF_33870).
(S)-3-Methyl-2-oxopentanoic acid + Enzyme N6-(lipoyl)lysine <=> [Dihydrolipoyllysine-residue (2-methylpropanoyl)transferase] S-(2-methylbutanoyl)dihydrolipoyllysine + CO2 (R04225, EC 1.2.4.4). Catalysed by 2-oxoisovalerate dehydrogenase E1 component subunit alpha: pdhA (MAF_25120); 2-oxoisovalerate dehydrogenase E1 component subunit beta: pdhB (MAF_25110).
Prephytoene diphosphate <=> all-trans-Phytoene + Diphosphate (R07270, EC 2.5.1.32). Catalysed by 15-cis-phytoene synthase: phyA.
Enzyme N6-(dihydrolipoyl)lysine + NAD+ <=> Enzyme N6-(lipoyl)lysine + NADH + H+ (R07618, EC 1.8.1.4). Catalysed by dihydrolipoyl dehydrogenase: lpd.
Long-chain acyl-[acyl-carrier protein] + NAD+ <=> Long-chain trans-2-enoyl-[acyl-carrier protein] + NADH + H+ (R13261, EC 1.3.1.118). Catalysed by meromycolic acid enoyl-[acyl-carrier protein] reductase: inhA.

Other genes on the map:
ppdK (MAF_11430): putative pyruvate, phosphate dikinase PPDK [K01006; EC 2.7.9.1]
fabH (MAF_05400): 3-oxoacyl-[acyl-carrier-protein] synthase III FABH (beta-ketoacyl-ACP synthase III) [K11608; EC 2.3.1.301]
pks13 (MAF_38150): polyketide synthase PKS13 [K12437]

Modules complete in this genome:
Valine/isoleucine biosynthesis, pyruvate => valine / 2-oxobutanoate => isoleucine (M00019)
Cysteine biosynthesis, serine => cysteine (M00021)
C10-C20 isoprenoid biosynthesis, bacteria (M00364)
C10-C20 isoprenoid biosynthesis, archaea (M00365)
Histidine biosynthesis, PRPP => histidine (M00026)
Glyoxylate cycle (M00012)
Pantothenate biosynthesis, valine/L-aspartate => pantothenate (M00119)
Threonine biosynthesis, aspartate => homoserine => threonine (M00018)
C5 isoprenoid biosynthesis, non-mevalonate pathway (M00096)
Leucine biosynthesis, 2-oxoisovalerate => 2-oxoisocaproate (M00432)
Siroheme biosynthesis, glutamyl-tRNA => siroheme (M00846)
dTDP-L-Rha biosynthesis, Glc-1P => dTDP-L-Rha (M00793)
Ergothioneine biosynthesis, bacteria, histidine => ergothioneine (M01062)
Ornithine-ammonia cycle (M00978)

Related pathways:
Glycolysis / Gluconeogenesis; Citrate cycle (TCA cycle); Pentose phosphate pathway; Ascorbate and aldarate metabolism; Steroid biosynthesis; Ubiquinone and other terpenoid-quinone biosynthesis; Arginine biosynthesis; Purine metabolism; Alanine, aspartate and glutamate metabolism; Glycine, serine and threonine metabolism; Monobactam biosynthesis; Cysteine and methionine metabolism; Valine, leucine and isoleucine degradation; Valine, leucine and isoleucine biosynthesis; Lysine biosynthesis; Penicillin and cephalosporin biosynthesis; Carbapenem biosynthesis; Histidine metabolism; Tryptophan metabolism; Phenylalanine, tyrosine and tryptophan biosynthesis; Novobiocin biosynthesis; Cyanoamino acid metabolism; Starch and sucrose metabolism; Streptomycin biosynthesis; Polyketide sugar unit biosynthesis; Acarbose and validamycin biosynthesis; Glycerophospholipid metabolism; alpha-Linolenic acid metabolism; Glyoxylate and dicarboxylate metabolism; Butanoate metabolism; Riboflavin metabolism; Pantothenate and CoA biosynthesis; Porphyrin metabolism; Terpenoid backbone biosynthesis; Carotenoid biosynthesis; Biosynthesis of siderophore group nonribosomal peptides
